Cardiolipin Biosynthesis CL(18:4(6Z,9Z,12Z,15Z)/20:4(5Z,8Z,11Z,14Z)/20:4(5Z,8Z,11Z,14Z)/20:5(5Z,8Z,11Z,14Z,17Z)) (SMP0250087)

Organism: Homo sapiens
Category: Metabolite Pathway / Metabolic

Description:
Cardiolipin (CL) is an important component of the inner mitochondrial membrane where it constitutes about 20% of the total lipid composition. It is essential for the optimal function of numerous enzymes that are involved in mitochondrial energy metabolism (Wikipedia). Cardiolipin biosynthesis occurs mainly in the mitochondria, but there also exists an alternative synthesis route for CDP-diacylglycerol that takes place in the endoplasmic reticulum. This second route may supplement this pathway. All membrane-localized enzymes are coloured dark green in the image. First, dihydroxyacetone phosphate (or glycerone phosphate) from glycolysis is used by the cytosolic enzyme glycerol-3-phosphate dehydrogenase [NAD(+)] to synthesize sn-glycerol 3-phosphate. Second, the mitochondrial outer membrane enzyme glycerol-3-phosphate acyltransferase esterifies an acyl-group to the sn-1 position of sn-glycerol 3-phosphate to form 1-acyl-sn-glycerol 3-phosphate (lysophosphatidic acid or LPA). Third, the enzyme 1-acyl-sn-glycerol-3-phosphate acyltransferase converts LPA into phosphatidic acid (PA or 1,2-diacyl-sn-glycerol 3-phosphate) by esterifying an acyl-group to the sn-2 position of the glycerol backbone. PA is then transferred to the inner mitochondrial membrane to continue cardiolipin synthesis. Fourth, magnesium-dependent phosphatidate cytidylyltransferase catalyzes the conversion of PA into CDP-diacylglycerol. Fifth, CDP-diacylglycerol--glycerol-3-phosphate 3-phosphatidyltransferase synthesizes phosphatidylglycerophosphate (PGP). Sixth, phosphatidylglycerophosphatase and protein-tyrosine phosphatase dephosphorylates PGP to form phosphatidylglycerol (PG). Last, cardiolipin synthase catalyzes the synthesis of cardiolipin by transferring a phosphatidyl group from a second CDP-diacylglycerol to PG. It requires a divalent metal cation cofactor.

Reactions among these elements:
1. Dihydroxyacetone phosphate + NADH => Glycerol 3-phosphate + NAD; catalysed by Glycerol-3-phosphate dehydrogenase [NAD(+)], cytoplasmic (GPD1)
2. Stearidonoyl-CoA + Glycerol 3-phosphate => Coenzyme A + LysoPA(18:4(6Z,9Z,12Z,15Z)/0:0); catalysed by Glycerol-3-phosphate acyltransferase (GPAM)
3. LysoPA(18:4(6Z,9Z,12Z,15Z)/0:0) + Arachidonyl-CoA => Coenzyme A + PA(18:4(6Z,9Z,12Z,15Z)/20:4(5Z,8Z,11Z,14Z)); catalysed by 1-Acyl-sn-glycerol-3-phosphate acyltransferase epsilon

Proteins:
Glycerol-3-phosphate dehydrogenase [NAD(+)], cytoplasmic (GPD1, P21695); 1-Acyl-sn-glycerol-3-phosphate acyltransferase epsilon (AGPAT5, Q9NUQ2); Phosphatidate cytidylyltransferase 2 (CDS2, O95674); CDP-diacylglycerol--glycerol-3-phosphate 3-phosphatidyltransferase, mitochondrial (PGS1, Q32NB8); Phosphatidylglycerophosphatase and protein-tyrosine phosphatase 1 (PTPMT1, Q8WUK0); Cardiolipin synthase (CRLS1, Q9UJA2); Glycerol-3-phosphate acyltransferase

Genes in the diagram:
GPAM

Metabolites:
Arachidonyl-CoA; CDP-DG(20:4(5Z,8Z,11Z,14Z)/20:5(5Z,8Z,11Z,14Z,17Z)); Coenzyme A; Cytidine monophosphate; Cytidine triphosphate; Dihydroxyacetone phosphate; Glycerol 3-phosphate; Hydrogen Ion; LysoPA(18:4(6Z,9Z,12Z,15Z)/0:0); NAD; NADH; PA(18:4(6Z,9Z,12Z,15Z)/20:4(5Z,8Z,11Z,14Z)); PG(16:0/16:0); Phosphate; Pyrophosphate; Stearidonoyl-CoA; Water

References:
PMID 16678169, PMID 21173190, PMID 22409430, PMID 16460752, PMID 24549054, PMID 7772607, PMID 14702039, PMID 17974005